ecoli_k12_genome (kshitijtandon/fisabio-gapseq-workshop): CMP-3-deoxy-D-manno-octulosonate biosynthesis
Organism: an organism or community that the file does not name
4 reactions and 5 genes.

- D-Arabinose5-phosphate <-> D-Ribulose5-phosphate in the cytosol. D-arabinose-5-phosphate aldose-ketose-isomerase (EC 5.3.1.13), encoded by NP_417188.4 or NP_417664.1.
- H2O + Phosphoenolpyruvate + D-Arabinose5-phosphate -> Phosphate + 3-Deoxy-D-manno-octulosonate8-phosphate in the cytosol. phosphoenolpyruvate:D-arabinose-5-phosphate C-(1-carboxyvinyl)transferase (phosphate-hydrolysing, 2-carboxy-2-oxoethyl-forming) (EC 2.5.1.55, 4.1.2.16), encoded by NP_415733.1.
- H2O + 3-Deoxy-D-manno-octulosonate8-phosphate -> Phosphate + KDO in the cytosol. 3-Deoxy-D-manno-octulosonate-8-phosphate 8-phosphohydrolase (EC 3.1.3.45), encoded by NP_417665.1.
- CTP + KDO -> PPi + H+ + CMP-KDO in the cytosol. CTP:3-deoxy-D-manno-octulosonate cytidylyltransferase (EC 2.7.7.38), encoded by NP_415438.1.

Genes: NP_417188.4, NP_417664.1, NP_415733.1, NP_417665.1, NP_415438.1